Oxidative Phosphorylation in Pelagerythrobacter marensis
Subsystem of KBase model GCF_001028625.1, a genome-scale metabolic model of Pelagerythrobacter marensis. It holds 9 reactions and 14 genes.
The model file names no subsystems; reactions are grouped by the subsystem or pathway that their identifiers have in BiGG, VMH, KEGG or MetaCyc, so a group may be only a fragment of its pathway.

1. hydrogenase (ubiquinone-8: 2 protons) (rxn10118_c0), EC 1.18.99.1
   2 H+ [cytosol] + H2 [cytosol] + Ubiquinone-8 [cytosol] => 2 H+ [extracellular space] + Ubiquinol-8 [cytosol]
   Genes: AM2010_RS08640

2. succinate dehyrdogenase (rxn10126_c0)
   FADH2 + Ubiquinone-8 => FAD + H+ + Ubiquinol-8  (cytosol)
   Genes: (AM2010_RS07060 and AM2010_RS06705) or AM2010_RS07070 or AM2010_RS07065

3. quinone reductase (rxn08976_c0), EC 1.6.5.2, 1.6.5.3
   NADH + H+ + 2-Demethylmenaquinone 8 => NAD + 2-Demethylmenaquinol 8  (cytosol)
   Genes: AM2010_RS07525

4. NAD(P) transhydrogenase (rxn10125_c0), EC 1.6.1.1
   NADH [cytosol] + NADP [cytosol] + 2 H+ [extracellular space] <=> NAD [cytosol] + NADPH [cytosol] + 2 H+ [cytosol]
   Genes: AM2010_RS06435 and AM2010_RS06450 and AM2010_RS06440

5. lactate oxidation (rxn08792_c0), EC 1.1.2.3
   L-Lactate + Ubiquinone-8 => Pyruvate + Ubiquinol-8  (cytosol)
   Genes: AM2010_RS02825

6. NADH dehydrogenase (menaquinone-8 & 0 protons) (rxn08971_c0), EC 1.6.5.3
   NADH + H+ + Menaquinone 8 => NAD + Menaquinol 8  (cytosol)
   Genes: AM2010_RS07525

7. cytochrome oxidase bd (menaquinol-8: 2 protons) (rxn10806_c0)
   0.5 O2 [cytosol] + 2 H+ [cytosol] + Menaquinol 8 [cytosol] => H2O [cytosol] + 2 H+ [extracellular space] + Menaquinone 8 [cytosol]
   Genes: AM2010_RS10720 or AM2010_RS08640 or AM2010_RS10725 or AM2010_RS08645 or AM2010_RS07070

8. glycerol-3-phosphate dehydrogenase (menaquinone-8) (rxn08557_c0), EC 1.1.99.5
   Glycerol-3-phosphate + Menaquinone 8 => Glycerone-phosphate + Menaquinol 8  (cytosol)
   Genes: AM2010_RS11690

9. L-Lactate dehydrogenase (menaquinone) (rxn08793_c0), EC 1.1.2.3
   L-Lactate + Menaquinone 8 => Pyruvate + Menaquinol 8  (cytosol)
   Genes: AM2010_RS02825

Genes: AM2010_RS08640, AM2010_RS07060, AM2010_RS06705, AM2010_RS07070, AM2010_RS07065, AM2010_RS07525, AM2010_RS06435, AM2010_RS06450, AM2010_RS06440, AM2010_RS02825, AM2010_RS11690, AM2010_RS10720, AM2010_RS10725, AM2010_RS08645